One subsystem of iMF721 4 April 2014 (combogenomics/PhTAC125_metabolic_reconstruction), a genome-scale metabolic model of an organism or community that the file does not name: 33 reactions and 21 genes.
The model file names no subsystems; reactions are grouped by the subsystem or pathway that their identifiers have in BiGG, VMH, KEGG or MetaCyc, so a group may be only a fragment of its pathway.

reaction | equation | compartment | EC | gene rule | PMID
Tetradecanoyl-[acyl-carrier protein]:malonyl-CoA | NAD + Myristoyl-ACP ⇌ NADH + H+ + (2E)-Tetradecenoyl-[acp] | cytosol | 1.3.1.9 | PSHAa0879 | -
(3R)-3-Hydroxypalmitoyl-[acyl-carrier-protein] hydro-lyase | HMA ⇌ H2O + (2E)-Tetradecenoyl-[acp] | cytosol | 2.3.1.85 | (PSHAa2025) or (PSHAa1491) | -
(3R)-3-Hydroxybutanoyl-[acyl-carrier-protein] hydro-lyase | (R)-3-Hydroxydecanoyl-[acyl-carrier protein] ⇌ H2O + (2E)-Decenoyl-[acp] | cytosol | 2.3.1.85 | (PSHAa2025) or (PSHAa1491) | -
Decanoyl-[acyl-carrier protein]:malonyl-CoA | NAD + Decanoyl-ACP ⇌ NADH + H+ + (2E)-Decenoyl-[acp] | cytosol | 1.3.1.9 | PSHAa0879 | -
(3R)-3-Hydroxybutanoyl-[acyl-carrier-protein] hydro-lyase | D-3-Hydroxyhexanoyl-[acp] ⇌ H2O + (2E)-Hexenoyl-[acp] | cytosol | 2.3.1.85 | (PSHAa2025) or (PSHAa1491) | -
Hexanoyl-[acyl-carrier protein]:malonyl-CoA | NAD + Hexanoyl-ACP ⇌ NADH + H+ + (2E)-Hexenoyl-[acp] | cytosol | 1.3.1.9 | PSHAa0879 | -
Hexadecanoyl-[acyl-carrier protein]:malonyl-CoA | NAD + hexadecanoyl-acp ⇌ NADH + H+ + (2E)-Hexadecenoyl-[acp] | cytosol | 1.3.1.9 | PSHAa0879 | -
(3R)-3-Hydroxypalmitoyl-[acyl-carrier-protein] hydro-lyase | R-3-hydroxypalmitoyl-acyl-carrierprotein- ⇌ H2O + (2E)-Hexadecenoyl-[acp] | cytosol | 2.3.1.85 | (PSHAa2025) or (PSHAa1491) | -
(3R)-3-Hydroxyoctanoyl-[acyl-carrier-protein]:NADP+ oxidoreductase | NADP + (R)-3-Hydroxyoctanoyl-[acyl-carrier protein] ⇌ NADPH + H+ + 3-oxooctanoyl-acp | cytosol | 1.1.1.100 | (PSHAa1885 and PSHAa0894 and PSHAa2129 and PSHAa2151) or (PSHAa1808) or (PSHAa0875) or (PSHAa0891) | -
(3R)-3-Hydroxybutanoyl-[acyl-carrier-protein] hydro-lyase | (R)-3-Hydroxyoctanoyl-[acyl-carrier protein] ⇌ H2O + (2E)-Octenoyl-[acp] | cytosol | 2.3.1.85 | (PSHAa2025) or (PSHAa1491) | -
Octanoyl-[acyl-carrier protein]:malonyl-CoA | NAD + Octanoyl-ACP ⇌ NADH + H+ + (2E)-Octenoyl-[acp] | cytosol | 1.3.1.9 | PSHAa0879 | -
(3R)-3-Hydroxytetradecanoyl-[acyl-carrier-protein]:NADP+ | NADP + HMA ⇌ NADPH + H+ + 3-oxotetradecanoyl-acp | cytosol | 1.1.1.100 | (PSHAa1885 and PSHAa0894 and PSHAa2129 and PSHAa2151) or (PSHAa1808) or (PSHAa0875) or (PSHAa0891) | -
Dodecanoyl-[acyl-carrier protein]:malonyl-CoA | NAD + Dodecanoyl-ACP ⇌ NADH + H+ + (2E)-Dodecenoyl-[acp] | cytosol | 1.3.1.9 | PSHAa0879 | -
(3R)-3-Hydroxybutanoyl-[acyl-carrier-protein] hydro-lyase | D-3-Hydroxydodecanoyl-[acp] ⇌ H2O + (2E)-Dodecenoyl-[acp] | cytosol | 2.3.1.85 | (PSHAa2025) or (PSHAa1491) | -
Butyryl-[acyl-carrier protein]:malonyl-CoA | NAD + Butyryl-ACP ⇌ NADH + H+ + But-2-enoyl-[acyl-carrier protein] | cytosol | 1.3.1.9 | PSHAa0879 | -
(3R)-3-Hydroxybutanoyl-[acyl-carrier-protein] hydro-lyase | (R)-3-Hydroxybutanoyl-[acyl-carrier protein] ⇌ H2O + But-2-enoyl-[acyl-carrier protein] | cytosol | 4.2.1.58 | (PSHAa2025) or (PSHAa1491) | -
hexadecanoyl-ACP:[acyl-carrier-protein] transferase | CoA + hexadecanoyl-acp ⇌ Palmitoyl-CoA + ACP | cytosol | 2.3.1.2 | PSHAa1809 | -
acetyl-CoA:[acyl-carrier-protein] S-acetyltransferase | Acetyl-CoA + ACP ⇌ CoA + Acetyl-ACP | cytosol | 2.3.1.180 | (PSHAa1806 and PSHAb0304) or (PSHAb0304 and PSHAa1382) | -
Acyl-[acyl-carrier-protein]:malonyl-[acyl-carrier-protein] | H+ + Malonyl-acyl-carrierprotein- + Acetyl-ACP → CO2 + Acetoacetyl-ACP + ACP | cytosol | 2.3.1.41 | (PSHAa1806 and PSHAb0304) or (PSHAb0304 and PSHAa1382) or (PSHAa2080) | -
(3R)-3-Hydroxybutanoyl-[acyl-carrier protein]:NADP+ oxidoreductase | NADP + (R)-3-Hydroxybutanoyl-[acyl-carrier protein] ⇌ NADPH + H+ + Acetoacetyl-ACP | cytosol | 1.1.1.100 | (PSHAa1885 and PSHAa0894 and PSHAa2129 and PSHAa2151) or (PSHAa1808) or (PSHAa0875) or (PSHAa0891) | -
malonyl-ACP:[acyl-carrier-protein] transferase | Malonyl-CoA + ACP ⇌ CoA + Malonyl-acyl-carrierprotein- | cytosol | 2.3.1.39 | PSHAa1809 | -
Decanoyl-[acyl-carrier protein]:malonyl-[acyl-carrier-protein] | H+ + Decanoyl-ACP + Malonyl-acyl-carrierprotein- → CO2 + 3-oxododecanoyl-acp + ACP | cytosol | 2.3.1.41 | (PSHAa1806 and PSHAb0304) or (PSHAb0304 and PSHAa1382) or (PSHAa2080) | -
(3R)-3-Hydroxydodecanoyl-[acyl-carrier-protein]:NADP+ oxidoreductase | NADP + D-3-Hydroxydodecanoyl-[acp] ⇌ NADPH + H+ + 3-oxododecanoyl-acp | cytosol | 1.1.1.100 | (PSHAa1885 and PSHAa0894 and PSHAa2129 and PSHAa2151) or (PSHAa1808) or (PSHAa0875) or (PSHAa0891) | -
butyryl-[acyl-carrier protein]:malonyl-[acyl-carrier-protein] | H+ + Butyryl-ACP + Malonyl-acyl-carrierprotein- → CO2 + 3-Oxohexanoyl-[acp] + ACP | cytosol | 2.3.1.41 | (PSHAa1806 and PSHAb0304) or (PSHAb0304 and PSHAa1382) or (PSHAa2080) | -
(3R)-3-Hydroxyhexanoyl-[acyl-carrier-protein]:NADP+ oxidoreductase | NADP + D-3-Hydroxyhexanoyl-[acp] ⇌ NADPH + H+ + 3-Oxohexanoyl-[acp] | cytosol | 1.1.1.100 | (PSHAa1885 and PSHAa0894 and PSHAa2129 and PSHAa2151) or (PSHAa1808) or (PSHAa0875) or (PSHAa0891) | -
Tetradecanoyl-[acyl-carrier protein]:malonyl-[acyl-carrier-protein] | H+ + Myristoyl-ACP + Malonyl-acyl-carrierprotein- → CO2 + 3-oxohexadecanoyl-acp + ACP | cytosol | 2.3.1.41 | (PSHAa1806 and PSHAb0304) or (PSHAb0304 and PSHAa1382) or (PSHAa2080) | -
(3R)-3-Hydroxypalmitoyl-[acyl-carrier-protein]:NADP+ oxidoreductase | NADP + R-3-hydroxypalmitoyl-acyl-carrierprotein- ⇌ NADPH + H+ + 3-oxohexadecanoyl-acp | cytosol | 1.1.1.100 | (PSHAa1885 and PSHAa0894 and PSHAa2129 and PSHAa2151) or (PSHAa1808) or (PSHAa0875) or (PSHAa0891) | -
hexanoyl-[acyl-carrier protein]:malonyl-[acyl-carrier-protein] | H+ + Hexanoyl-ACP + Malonyl-acyl-carrierprotein- → CO2 + 3-oxooctanoyl-acp + ACP | cytosol | 2.3.1.41 | (PSHAa1806 and PSHAb0304) or (PSHAb0304 and PSHAa1382) or (PSHAa2080) | -
dodecanoyl-[acyl-carrier-protein]:malonyl-[acyl-carrier-protein] | H+ + Dodecanoyl-ACP + Malonyl-acyl-carrierprotein- → CO2 + 3-oxotetradecanoyl-acp + ACP | cytosol | 2.3.1.41 | (PSHAa1806 and PSHAb0304) or (PSHAb0304 and PSHAa1382) or (PSHAa2080) | -
Octanoyl-[acyl-carrier protein]:malonyl-[acyl-carrier-protein] | H+ + Octanoyl-ACP + Malonyl-acyl-carrierprotein- → CO2 + 3-oxodecanoyl-acp + ACP | cytosol | 2.3.1.41 | (PSHAa1806 and PSHAb0304) or (PSHAb0304 and PSHAa1382) or (PSHAa2080) | -
(3R)-3-Hydroxydecanoyl-[acyl-carrier-protein]:NADP+ oxidoreductase | NADP + (R)-3-Hydroxydecanoyl-[acyl-carrier protein] ⇌ NADPH + H+ + 3-oxodecanoyl-acp | cytosol | 1.1.1.100 | (PSHAa1885 and PSHAa0894 and PSHAa2129 and PSHAa2151) or (PSHAa1808) or (PSHAa0875) or (PSHAa0891) | -
Palmitate:CoA ligase (AMP-forming) | ATP + CoA + H+ + Palmitate → PPi + AMP + Palmitoyl-CoA | cytosol | 6.2.1.3 | (PSHAa1394 and PSHAb0502) or (PSHAa2132 and PSHAa2134) | -
Acetyl-CoA:carbon-dioxide ligase (ADP-forming) | ATP + Acetyl-CoA + H2CO3 ⇌ ADP + Phosphate + H+ + Malonyl-CoA | cytosol | 6.4.1.2 | PSHAa1449 and PSHAa0265 | -

Genes: PSHAa0879, PSHAa2025, PSHAa1491, PSHAa1885, PSHAa0894, PSHAa2129, PSHAa2151, PSHAa1808, PSHAa0875, PSHAa0891, PSHAa1806, PSHAb0304, PSHAa1382, PSHAa2080, PSHAa1809, PSHAa1394, PSHAb0502, PSHAa2132, PSHAa2134, PSHAa1449, PSHAa0265

Subsystem: Fatty acid biosynthesis